Aminoacyl-tRNA biosynthesis - Candidatus Karelsulcia muelleri SMDSEM
KEGG pathway sms00970
Organism: Candidatus Karelsulcia muelleri SMDSEM (Prokaryotes > Bacteria > Bacteroidota > Karelsulcia)
The steps and any description are KEGG's general ones. This genome's genes are matched to them by orthology.
Class: Genetic Information Processing > Translation

[Reactions]
* L-Tyrosine => L-Tyrosyl-tRNA(Tyr). ATP + L-Tyrosine + tRNA(Tyr) <=> AMP + Diphosphate + L-Tyrosyl-tRNA(Tyr) (R02918, EC 6.1.1.1). Catalysed by tyrosyl-tRNA synthetase: tyrS (SMDSEM_049).
* L-Alanine => L-Alanyl-tRNA. ATP + L-Alanine + tRNA(Ala) <=> AMP + Diphosphate + L-Alanyl-tRNA (R03038, EC 6.1.1.7). Catalysed by alanyl-tRNA synthetase: alaS (SMDSEM_190).
* L-Asparagine => L-Asparaginyl-tRNA(Asn). ATP + L-Asparagine + tRNA(Asn) <=> AMP + Diphosphate + L-Asparaginyl-tRNA(Asn) (R03648, EC 6.1.1.22). Catalysed by asparaginyl-tRNA synthetase: asnS (SMDSEM_169).
* L-Glutamine => Glutaminyl-tRNA. ATP + L-Glutamine + tRNA(Gln) <=> AMP + Diphosphate + Glutaminyl-tRNA (R03652, EC 6.1.1.18). Catalysed by glutaminyl-tRNA synthetase: glnS (SMDSEM_026).
* Glycine => Glycyl-tRNA(Gly). ATP + Glycine + tRNA(Gly) <=> AMP + Diphosphate + Glycyl-tRNA(Gly) (R03654, EC 6.1.1.14). Catalysed by glycyl-tRNA synthetase: glyS (SMDSEM_145).
* L-Isoleucine => L-Isoleucyl-tRNA(Ile). ATP + L-Isoleucine + tRNA(Ile) <=> AMP + Diphosphate + L-Isoleucyl-tRNA(Ile) (R03656, EC 6.1.1.5). Catalysed by isoleucyl-tRNA synthetase: ileS (SMDSEM_019).
* L-Leucine => L-Leucyl-tRNA. ATP + L-Leucine + tRNA(Leu) <=> AMP + Diphosphate + L-Leucyl-tRNA (R03657, EC 6.1.1.4). Catalysed by leucyl-tRNA synthetase: leuS (SMDSEM_050).
* L-Lysine => L-Lysyl-tRNA. ATP + L-Lysine + tRNA(Lys) <=> AMP + Diphosphate + L-Lysyl-tRNA (R03658, EC 6.1.1.6). Catalysed by lysyl-tRNA synthetase, class II: lysU (SMDSEM_263).
* L-Methionine => L-Methionyl-tRNA. ATP + L-Methionine + tRNA(Met) <=> AMP + Diphosphate + L-Methionyl-tRNA (R03659, EC 6.1.1.10). Catalysed by methionyl-tRNA synthetase: metG (SMDSEM_033).
* L-Phenylalanine => L-Phenylalanyl-tRNA(Phe). ATP + L-Phenylalanine + tRNA(Phe) <=> AMP + Diphosphate + L-Phenylalanyl-tRNA(Phe) (R03660, EC 6.1.1.20). Catalysed by phenylalanyl-tRNA synthetase alpha chain: pheS (SMDSEM_273); phenylalanyl-tRNA synthetase beta chain: pheT (SMDSEM_006).
* L-Proline => L-Prolyl-tRNA(Pro). ATP + L-Proline + tRNA(Pro) <=> AMP + Diphosphate + L-Prolyl-tRNA(Pro) (R03661, EC 6.1.1.15). Catalysed by prolyl-tRNA synthetase: proS (SMDSEM_135).
* L-Serine => L-Seryl-tRNA(Ser). ATP + L-Serine + tRNA(Ser) <=> AMP + Diphosphate + L-Seryl-tRNA(Ser) (R03662, EC 6.1.1.11). Catalysed by seryl-tRNA synthetase: serS (SMDSEM_054).
* L-Tryptophan => L-Tryptophanyl-tRNA(Trp). ATP + L-Tryptophan + tRNA(Trp) <=> AMP + Diphosphate + L-Tryptophanyl-tRNA(Trp) (R03664, EC 6.1.1.2). Catalysed by tryptophanyl-tRNA synthetase: trpS (SMDSEM_165).
* L-Valine => L-Valyl-tRNA(Val). ATP + L-Valine + tRNA(Val) <=> AMP + Diphosphate + L-Valyl-tRNA(Val) (R03665, EC 6.1.1.9). Catalysed by valyl-tRNA synthetase: valS (SMDSEM_004).
* L-Glutamate => L-Glutamyl-tRNA(Glu). tRNA(Glu) + L-Glutamate + ATP <=> L-Glutamyl-tRNA(Glu) + Diphosphate + AMP (R05578, EC 6.1.1.17). Catalysed by glutamyl-tRNA synthetase: gltX (SMDSEM_035).
* L-Serine => L-Seryl-tRNA(Sec). ATP + L-Serine + tRNA(Sec) <=> AMP + Diphosphate + L-Seryl-tRNA(Sec) (R08218, EC 6.1.1.11). Catalysed by seryl-tRNA synthetase: serS.

[Other genes on the map]
* trnA (SMDSEM_081): tRNA-Ala [K14218]
* trnR (SMDSEM_150): tRNA-Arg [K14219]
* trnR (SMDSEM_264): tRNA-Arg [K14219]
* trnN (SMDSEM_021): tRNA-Asn [K14220]
* trnD (SMDSEM_125): tRNA-Asp [K14221]
* trnC (SMDSEM_030): tRNA-Cys [K14222]
* trnQ (SMDSEM_216): tRNA-Gln [K14223]
* trnE (SMDSEM_212): tRNA-Glu [K14224]
* trnG (SMDSEM_068): tRNA-Gly [K14225]
* trnG (SMDSEM_090): tRNA-Gly [K14225]
* trnH (SMDSEM_057): tRNA-His [K14226]
* trnI (SMDSEM_080): tRNA-Ile [K14227]
* trnL (SMDSEM_091): tRNA-Leu [K14228]
* trnL (SMDSEM_163): tRNA-Leu [K14228]
* trnL (SMDSEM_164): tRNA-Leu [K14228]
* trnL (SMDSEM_187): tRNA-Leu [K14228]
* trnK (SMDSEM_126): tRNA-Lys [K14229]
* trnM (SMDSEM_018): tRNA-Met [K14230]
* trnM (SMDSEM_170): tRNA-Met [K14230]
* trnM (SMDSEM_189): tRNA-Met [K14230]
* trnF (SMDSEM_053): tRNA-Phe [K14231]
* trnP (SMDSEM_151): tRNA-Pro [K14232]
* trnS (SMDSEM_138): tRNA-Ser [K14233]
* trnS (SMDSEM_152): tRNA-Ser [K14233]
* trnT (SMDSEM_070): tRNA-Thr [K14234]
* trnW (SMDSEM_066): tRNA-Trp [K14235]
* trnY (SMDSEM_069): tRNA-Tyr [K14236]
* trnV (SMDSEM_115): tRNA-Val [K14237]
